KBase model GCF_000231405.2: Fatty acid elongation
Organism: Desulfitobacterium metallireducens DSM 15288
17 reactions and 9 genes.
The model file names no subsystems; reactions are grouped by the subsystem or pathway that their identifiers have in BiGG, VMH, KEGG or MetaCyc, so a group may be only a fragment of its pathway.

- NAD + (S)-3-Hydroxyhexadecanoyl-CoA <=> NADH + H+ + 3-Oxopalmitoyl-CoA in the cytosol. (S)-3-Hydroxyhexadecanoyl-CoA:NAD+ oxidoreductase (EC 1.1.1.211, 1.1.1.35), encoded by DESME_RS14045 and DESME_RS08680.
- Acetyl-CoA + Myristoyl-CoA <=> CoA + 3-Oxopalmitoyl-CoA in the cytosol. myristoyl-CoA:acetylCoA C-myristoyltransferase (EC 2.3.1.155, 2.3.1.16), encoded by DESME_RS14040 and DESME_RS13365 and DESME_RS10945 and DESME_RS08670 and DESME_RS06710.
- Acetyl-CoA + Hexanoyl-CoA <=> CoA + 3-Oxooctanoyl-CoA in the cytosol. Hexanoyl-CoA:acetyl-CoA C-acyltransferase (EC 2.3.1.16), encoded by DESME_RS14040 and DESME_RS13365 and DESME_RS10945 and DESME_RS08670 and DESME_RS06710.
- NAD + (S)-Hydroxyoctanoyl-CoA <=> NADH + H+ + 3-Oxooctanoyl-CoA in the cytosol. (S)-Hydroxyoctanoyl-CoA:NAD+ oxidoreductase (EC 1.1.1.211, 1.1.1.35), encoded by DESME_RS14045 and DESME_RS08680.
- (S)-Hydroxydecanoyl-CoA <=> H2O + (2E)-Decenoyl-CoA in the cytosol. (S)-Hydroxydecanoyl-CoA hydro-lyase (EC 4.2.1.17, 4.2.1.74), encoded by DESME_RS08675 and DESME_RS09650.
- (S)-3-Hydroxydodecanoyl-CoA <=> H2O + (2E)-Dodecenoyl-CoA in the cytosol. (S)-3-Hydroxydodecanoyl-CoA hydro-lyase (EC 4.2.1.17, 4.2.1.74), encoded by DESME_RS08675 and DESME_RS09650.
- NAD + (S)-3-Hydroxytetradecanoyl-CoA <=> NADH + H+ + 3-Oxotetradecanoyl-CoA in the cytosol. (S)-3-Hydroxytetradecanoyl-CoA:NAD+ oxidoreductase (EC 1.1.1.211, 1.1.1.35), encoded by DESME_RS14045 and DESME_RS08680.
- Acetyl-CoA + Lauroyl-CoA <=> CoA + 3-Oxotetradecanoyl-CoA in the cytosol. Lauroyl-CoA:acetyl-CoA C-acyltransferase (EC 2.3.1.16), encoded by DESME_RS14040 and DESME_RS13365 and DESME_RS10945 and DESME_RS08670 and DESME_RS06710.
- (S)-3-Hydroxyhexadecanoyl-CoA <=> H2O + (2E)-Hexadecenoyl-CoA in the cytosol. (S)-3-Hydroxyhexadecanoyl-CoA hydro-lyase (EC 4.2.1.17, 4.2.1.74), encoded by DESME_RS08675 and DESME_RS09650.
- NAD + (S)-Hydroxydecanoyl-CoA <=> NADH + H+ + 3-Oxodecanoyl-CoA in the cytosol. (S)-Hydroxydecanoyl-CoA:NAD+ oxidoreductase (EC 1.1.1.211, 1.1.1.35), encoded by DESME_RS14045 and DESME_RS08680.
- Acetyl-CoA + Octanoyl-CoA <=> CoA + 3-Oxodecanoyl-CoA in the cytosol. Octanoyl-CoA:acetyl-CoA C-acyltransferase (EC 2.3.1.16), encoded by DESME_RS14040 and DESME_RS13365 and DESME_RS10945 and DESME_RS08670 and DESME_RS06710.
- (S)-Hydroxyoctanoyl-CoA <=> H2O + (2E)-Octenoyl-CoA in the cytosol. (S)-Hydroxyoctanoyl-CoA hydro-lyase (EC 4.2.1.17, 4.2.1.74), encoded by DESME_RS08675 and DESME_RS09650.
- Acetyl-CoA + Decanoyl-CoA <=> CoA + 3-Oxododecanoyl-CoA in the cytosol. Decanoyl-CoA:acetyl-CoA C-acyltransferase (EC 2.3.1.16), encoded by DESME_RS14040 and DESME_RS13365 and DESME_RS10945 and DESME_RS08670 and DESME_RS06710.
- NAD + (S)-3-Hydroxydodecanoyl-CoA <=> NADH + H+ + 3-Oxododecanoyl-CoA in the cytosol. (S)-3-Hydroxydodecanoyl-CoA:NAD+ oxidoreductase (EC 1.1.1.211, 1.1.1.35), encoded by DESME_RS14045 and DESME_RS08680.
- NAD + (S)-Hydroxyhexanoyl-CoA <=> NADH + H+ + 3-Oxohexanoyl-CoA in the cytosol. (S)-Hydroxyhexanoyl-CoA:NAD+ oxidoreductase (EC 1.1.1.211, 1.1.1.35), encoded by DESME_RS14045 and DESME_RS08680.
- Acetyl-CoA + Butyryl-CoA <=> CoA + 3-Oxohexanoyl-CoA in the cytosol. butanoyl-CoA:acetyl-CoA C-butanoyltransferase (EC 2.3.1.16, 2.3.1.9), encoded by (DESME_RS14040 and DESME_RS13365 and DESME_RS10945 and DESME_RS08670 and DESME_RS06710) or (DESME_RS14040 and DESME_RS13365 and DESME_RS10945 and DESME_RS08670 and DESME_RS06710).
- (S)-3-Hydroxytetradecanoyl-CoA <=> H2O + (2E)-Tetradecenoyl-CoA in the cytosol. (S)-3-Hydroxytetradecanoyl-CoA hydro-lyase (EC 4.2.1.17, 4.2.1.74), encoded by DESME_RS08675 and DESME_RS09650.